Histidine metabolism in Limosilactobacillus fermentum IFO 3956
Subsystem of Lactobacillus fermentum IFO 3956 (Tjmoutinho/Lactobacillus), a genome-scale metabolic model of Limosilactobacillus fermentum IFO 3956. It holds 15 reactions and 17 genes.
The model file names no subsystems; reactions are grouped by the subsystem or pathway that their identifiers have in BiGG, VMH, KEGG or MetaCyc, so a group may be only a fragment of its pathway.

1. 5-Amino-2-oxopentanoate:2-oxoglutarate aminotransferase, EC 2.6.1.9
   2-Oxoglutarate + L-histidinol-phosphate ⇌ L-Glutamate + imidazole acetol-phosphate  (cytosol)
   Genes: 334390_._5_._peg_._836

2. N-Formimino-L-glutamate formiminohydrolase, EC 3.5.3.8
   L-Glutamate + Formamide → H2O + N-Formimino-L-glutamate  (cytosol)
   Genes: 334390_._5_._peg_._137

3. 5-Formiminotetrahydrofolate:L-glutamate N-formiminotransferase, EC 2.1.2.5
   L-Glutamate + 5-Formiminotetrahydrofolate ⇌ Tetrahydrofolate + N-Formimino-L-glutamate  (cytosol)
   Genes: 334390_._5_._peg_._1374

4. 1-(5-phospho-D-ribosyl)-ATP:diphosphate phospho-alpha-D-ribosyl-transferase, EC 2.4.2.17
   ATP + PRPP → PPi + H+ + Phosphoribosyl-ATP  (cytosol)
   Genes: 334390_._5_._peg_._827

5. Phosphoribosyl-ATP pyrophosphohydrolase, EC 3.6.1.31
   H2O + Phosphoribosyl-ATP → PPi + 2 H+ + Phosphoribosyl-AMP  (cytosol)
   Genes: 334390_._5_._peg_._834 and 334390_._5_._peg_._835

6. 1-(5-phospho-D-ribosyl)-AMP 1,6-hydrolase, EC 3.5.4.19
   H2O + Phosphoribosyl-AMP ⇌ phosphoribosylformiminoaicar-phosphate  (cytosol)
   Genes: 334390_._5_._peg_._834 and 334390_._5_._peg_._835

7. N-(5'-Phospho-D-ribosylformimino)-5-amino-1- (5''-phospho-D-ribosyl)-4-imidazolecarboxamide ketol-isomerase, EC 5.3.1.16
   H+ + phosphoribosylformiminoaicar-phosphate ⇌ phosphoribulosylformimino-AICAR-phosphate  (cytosol)
   Genes: 334390_._5_._peg_._832

8. Imidazole-glycerol-3-phosphate synthase, EC 2.4.2.-, 4.1.3.-, 4.3.2.10
   L-Glutamine + phosphoribulosylformimino-AICAR-phosphate → L-Glutamate + 2 H+ + D-erythro-imidazol-glycerol-phosphate + AICAR  (cytosol)
   Genes: 334390_._5_._peg_._824 or 334390_._5_._peg_._825 or 334390_._5_._peg_._833

9. D-erythro-1-(Imidazol-4-yl)glycerol 3-phosphate hydro-lyase, EC 4.2.1.19
   D-erythro-imidazol-glycerol-phosphate → H2O + imidazole acetol-phosphate  (cytosol)
   Genes: 334390_._5_._peg_._830 or 334390_._5_._peg_._1078

10. L-Histidinol-phosphate phosphohydrolase, EC 3.1.3.15
   H2O + L-histidinol-phosphate → Phosphate + L-Histidinol  (cytosol)
   Genes: 334390_._5_._peg_._826

11. L-Histidinol:NAD+ oxidoreductase, EC 1.1.1.23
   NAD + L-Histidinol ⇌ NADH + H+ + L-Histidinal  (cytosol)
   Genes: 334390_._5_._peg_._829 or 334390_._5_._peg_._829

12. L-Histidinal:NAD+ oxidoreductase, EC 1.1.1.23
   H2O + NAD + L-Histidinal → NADH + 2 H+ + L-Histidine  (cytosol)
   Genes: 334390_._5_._peg_._829 or 334390_._5_._peg_._829

13. beta-Alanyl-N(pai)-methyl-L-histidine hydrolase, EC 3.4.13.20, 3.4.13.5
   H2O + Anserine ⇌ beta-Alanine + 1-Methylhistidine  (cytosol)
   Genes: 334390_._5_._peg_._582

14. 4-imidazolone-5-propanoate amidohydrolase, EC 3.5.2.7
   H2O + H+ + 4-Imidazolone-5-propanoate → N-Formimino-L-glutamate  (cytosol)
   Genes: 334390_._5_._peg_._1799

15. N-Formyl-L-aspartate amidohydrolase, EC 3.5.1.15, 3.5.1.8
   H2O + N-Formyl-L-aspartate ⇌ L-Aspartate + Formate  (cytosol)
   Genes: 334390_._5_._peg_._1516

Genes: 334390_._5_._peg_._836, 334390_._5_._peg_._827, 334390_._5_._peg_._826, 334390_._5_._peg_._829, 334390_._5_._peg_._834, 334390_._5_._peg_._835, 334390_._5_._peg_._582, 334390_._5_._peg_._832, 334390_._5_._peg_._1799, 334390_._5_._peg_._1516, 334390_._5_._peg_._824, 334390_._5_._peg_._825, 334390_._5_._peg_._833, 334390_._5_._peg_._137, 334390_._5_._peg_._830, 334390_._5_._peg_._1078, 334390_._5_._peg_._1374